One subsystem of AGORA2 Citrobacter sp KTE30, a genome-scale metabolic model of Citrobacter sp KTE30, version 2.01: 3 reactions and 2 genes.

1. 6, 7-Dihydropteridine Reductase, EC 1.5.1.34
   6,7-dihydrobiopterin + H+ + NADH → NAD+ + 5,6,7,8-tetrahydrobiopterin  (cytosol)
   Genes: WC1_RS17730

2. GTP Cyclohydrolase I, EC 3.5.4.16
   GTP + H2O → 7,8-dihydroneopterin 3-triphosphate(4-) + Formate + H+  (cytosol)
   Genes: WC1_RS08970

3. NADPH:6, 7-Dihydropteridine Oxidoreductase Ec:1.5.1.34
   6,7-dihydrobiopterin + H+ + NADPH → NADP+ + 5,6,7,8-tetrahydrobiopterin  (cytosol)
   Genes: WC1_RS17730

Genes: WC1_RS17730, WC1_RS08970

Subsystem: Tetrahydrobiopterin metabolism